iJN739 (federatedcloud/DouglasMetabolicModels): Pentose Phosphate Pathway
Organism: an organism or community that the file does not name
7 reactions and 6 genes.

reaction | equation | compartment | EC | gene rule | PMID
G6PI: Glucose 6 phosphate isomerase | D Glucose 6 phosphate ⇌ beta D glucose 6 phosphate | cytoplasm | 5.1.3.15, 5.3.1.9 | Pput_4566 | 18793442
GND: phosphogluconate dehydrogenase | NADP+ + 6 Phospho D gluconate → Nicotinamide adenine dinucleotide phosphate reduced + CO2 + D Ribulose 5 phosphate | cytoplasm | 1.1.1.351, 1.1.1.44 | Pput_1795 | 18793442
RPE: ribulose 5 phosphate 3 epimerase | D Ribulose 5 phosphate ⇌ D Xylulose 5 phosphate | cytoplasm | 5.1.3.1 | Pput_0449 | 18793442
TKT1: transketolase | alpha D Ribose 5 phosphate + D Xylulose 5 phosphate ⇌ Glyceraldehyde 3 phosphate + Sedoheptulose 7 phosphate | cytoplasm | 2.2.1.1 | Pput_4838 | 18793442
TALA: transaldolase | Glyceraldehyde 3 phosphate + Sedoheptulose 7 phosphate ⇌ D Erythrose 4 phosphate + D Fructose 6 phosphate | cytoplasm | 2.2.1.2 | Pput_3574 | 18793442
TKT2: transketolase | D Erythrose 4 phosphate + D Xylulose 5 phosphate ⇌ Glyceraldehyde 3 phosphate + D Fructose 6 phosphate | cytoplasm | 2.2.1.1 | Pput_4838 | 18793442
RPI: ribose 5 phosphate isomerase | alpha D Ribose 5 phosphate ⇌ D Ribulose 5 phosphate | cytoplasm | 5.3.1.6 | Pput_5057 | 18793442

Genes: Pput_4566, Pput_1795, Pput_0449, Pput_5057, Pput_3574, Pput_4838